Transport, peroxisomal in Homo sapiens
Subsystem of Th1_SpecificModel_matlab (HelikarLab/COMO), a genome-scale metabolic model of Homo sapiens. It holds 126 reactions and 3 genes.

- Adipic Acid [peroxisome] ⇌ Adipic Acid [cytoplasm]. ADPACtx, no gene assigned. simple diffusion of fatty acids freely across membranes
- Dodecanedioic Acid [peroxisome] ⇌ Dodecanedioic Acid [cytoplasm]. Transport of Dodecanedioic Acid by Diffusion, no gene assigned. simple diffusion of fatty acids freely across membranes
- O-Propanoylcarnitine [peroxisome] → O-Propanoylcarnitine [cytoplasm]. Transport into the cytosol from peroxisome (carnitine), no gene assigned.
- Sebacicacid [peroxisome] ⇌ Sebacicacid [cytoplasm]. SEBACIDtx, no gene assigned. simple diffusion of fatty acids freely across membranes
- Suberic Acid [peroxisome] ⇌ Suberic Acid [cytoplasm]. SUBEACtx, no gene assigned. simple diffusion of fatty acids freely across membranes
- 3-Hydroxy-Adipate [peroxisome] → 3-Hydroxy-Adipate [cytoplasm]. Transport of 3-Hydroxy-Adipate, Peroxisomal, no gene assigned. no evidence found for such reaction, but detected in blood and urine (HMDB00345)
- 3-Hydroxy-Sebacic Acid [peroxisome] → 3-Hydroxy-Sebacic Acid [cytoplasm]. Transportof 3-Hydroxy-Sebacic Acid, Peroxisomal, no gene assigned. no evidence found for such reaction, but detected in blood and urine (HMDB00350)
- 3-Hydoxy-Suberic Acid [peroxisome] → 3-Hydoxy-Suberic Acid [cytoplasm]. Transport of 3-Hydoxy-Suberic Acid, Peroxisomal, no gene assigned. no evidence found for such reaction, but detected in blood and urine (HMDB00325)
- 5-Amino-2-Oxopentanoic Acid [peroxisome] ⇌ 5-Amino-2-Oxopentanoic Acid [cytoplasm]. Transport of 5-Amino-2-Oxopentanoic Acid, Peroxisome, no gene assigned. no evidence found for specific transporter
- 5-Guanidino-2-Oxopentanoic Acid [peroxisome] ⇌ 5-Guanidino-2-Oxopentanoic Acid [cytoplasm]. Transport of 5-Guanidino-2-Oxopentanoic Acid, Peroxisomal, no gene assigned. No evidence found for such reaction, so diffusion assumed.
- Acetoacetate [cytoplasm] ⇌ Acetoacetate [peroxisome]. Acetoacetate transport via diffusion, glyoxysome, no gene assigned. unknown mechanism NJ
- Acetaldehyde [peroxisome] ⇌ Acetaldehyde [cytoplasm]. Acetaldehyde transport via diffusion, glyoxysome, no gene assigned.
- ADP [cytoplasm] ⇌ ADP [peroxisome]. ADP transporter, peroxisomal, no gene assigned. most likely NOT physiological - detailed information about the peroxisomal transporters has not yet been achieved - this transport is most likely dependent on a concomitant energy consuming reaction (human ABC peroxisomal transporters: PEX family - check in future for new research articles describing biochemistry and stoichiometry) NJ
- Adrenoyl Coenzyme A [cytoplasm] ⇌ Adrenoyl Coenzyme A [peroxisome]. Fatty acid intracellular transport, no gene assigned. interaction between peroxisomes and ER (some enzymes on the outer membrane) NJ
- 2-Oxoglutarate [cytoplasm] ⇌ 2-Oxoglutarate [peroxisome]. AKG transporter  peroxisome, no gene assigned. unknown mechanism NJ
- 2-Oxoglutarate [cytoplasm] + Isocitric Acid [peroxisome] ⇌ 2-Oxoglutarate [peroxisome] + Isocitric Acid [cytoplasm]. Active transport, no gene assigned.
- Isocitric Acid [cytoplasm] ⇌ Isocitric Acid [peroxisome]. HMR_6986, no gene assigned.
- AMP [cytoplasm] ⇌ AMP [peroxisome]. AMP transporter, peroxisome, no gene assigned. "diffusion" NJ
- Arachidoyl Coenzyme A [cytoplasm] ⇌ Arachidoyl Coenzyme A [peroxisome]. Fatty acid intracellular transport, no gene assigned. interaction between peroxisomes and ER (some enzymes on the outer membrane) NJ
- Arachidonoyl Coenzyme A [cytoplasm] ⇌ Arachidonoyl Coenzyme A [peroxisome]. Fatty acid intracellular transport, no gene assigned. interaction between peroxisomes and ER (some enzymes on the outer membrane) NJ
- D-Arginine [cytoplasm] ⇌ D-Arginine [peroxisome]. Transport of D-Arginine, Peroxisome, no gene assigned. no evidence found for specific transporter
- D-Aspartate [peroxisome] ⇌ D-Aspartate [cytoplasm]. D-aspartate transport, peroxisomal, no gene assigned.
- ATP [cytoplasm] ⇌ ATP [peroxisome]. ATP transporter, peroxisomal, no gene assigned. most likely NOT physiological - detailed information about the peroxisomal transporters has not yet been achieved - this transport is most likely dependent on a concomitant energy consuming reaction (human ABC peroxisomal transporters: PEX family - check in future for new research articles describing biochemistry and stoichiometry) NJ
- Taurolithocholate [cytoplasm] ⇌ Taurolithocholate [peroxisome]. Transprot of Taurolithocholate, Peroxisomal, no gene assigned.
- Lithocholate [peroxisome] ⇌ Lithocholate [cytoplasm]. Transport of Lithocholate, Intracellular, no gene assigned. no evidence for such reaction,diffusion is assumed.
- Cervonyl Coenzyme A [cytoplasm] ⇌ Cervonyl Coenzyme A [peroxisome]. Fatty acid intracellular transport, no gene assigned. interaction between peroxisomes and ER (some enzymes on the outer membrane) NJ
- Docosa-7,10,13,16,19-All-Cis-Pentaenoyl Coenzyme A [cytoplasm] ⇌ Docosa-7,10,13,16,19-All-Cis-Pentaenoyl Coenzyme A [peroxisome]. Fatty acid intracellular transport, no gene assigned. interaction between peroxisomes and ER (some enzymes on the outer membrane) NJ
- CO2 [cytoplasm] ⇌ CO2 [peroxisome]. CO2 peroxisomal transport, no gene assigned.
- CoA [cytoplasm] ⇌ CoA [peroxisome]. Coenzyme A transport, peroxisomal, no gene assigned.
- 4,8-Dimethylnonanoyl Carnitine [peroxisome] ⇌ 4,8-Dimethylnonanoyl Carnitine [mitochondrion]. Carnitine transport peroxisome to mitochondria, no gene assigned. mechanism not currently elucidated NJ
- (4Z,7Z,10Z,13Z,16Z)-Docosapentaenoyl Coenzyme A [cytoplasm] ⇌ (4Z,7Z,10Z,13Z,16Z)-Docosapentaenoyl Coenzyme A [peroxisome]. Fatty acid intracellular transport, no gene assigned. interaction between peroxisomes and ER (some enzymes on the outer membrane) NJ
- Glycochenodeoxycholate [peroxisome] ⇌ Glycochenodeoxycholate [cytoplasm]. Bile acid intracellular transport, no gene assigned. unknown mechanism, however bile acids need to be secreted out of the cell NJ
- 3Alpha,7Alpha-Dihydroxy-5Beta-Cholestanate [mitochondrion] ⇌ 3Alpha,7Alpha-Dihydroxy-5Beta-Cholestanate [peroxisome]. Lipid, flip-flop intracellular transport, no gene assigned. PMID 12840657. cholesterol precursor, transport by "diffusion" -> actually beleived to be flip-flop mechanism (PMID: 12840657). NJ
- Ethanol [cytoplasm] ⇌ Ethanol [peroxisome]. Ethanol transport via diffusion, glyoxysome, no gene assigned.
- FADH2 [cytoplasm] ⇌ FADH2 [peroxisome]. FADH2 transport, glyoxysome, no gene assigned. most likely NOT physiological - detailed information about the peroxisomal transporters has not yet been achieved - this transport is most likely dependent on a concomitant energy consuming reaction (human ABC peroxisomal transporters: PEX family - check in future for new research articles describing biochemistry and stoichiometry) NJ
- FAD [cytoplasm] ⇌ FAD [peroxisome]. FAD transport by free diffusion, glyoxysome, no gene assigned. most likely NOT physiological - detailed information about the peroxisomal transporters has not yet been achieved - this transport is most likely dependent on a concomitant energy consuming reaction (human ABC peroxisomal transporters: PEX family - check in future for new research articles describing biochemistry and stoichiometry) NJ
- Formyl Coenzyme A [peroxisome] ⇌ Formyl Coenzyme A [cytoplasm]. Formyl coa transport, no gene assigned. unknown mechanism see Verhoeven 11591435 and clayton 11356171 - added for peroxisomal oxidation of fatty acids NJ
- Farnesyl Diphosphate [peroxisome] ⇌ Farnesyl Diphosphate [cytoplasm]. Lipid, flip-flop intracellular transport, no gene assigned. PMID 12840657, 14713247, 12121718. cholesterol precursor, transport by "diffusion" -> actually beleived to be flip-flop mechanism (PMID: 12840657). See also Krisans (PMID: 14713247, PMID: 12121718) for synthesis of cholesterol pathway (why FRDP needs to be transported between ER and peroxisome) NJ
- Farnesyl Diphosphate [peroxisome] ⇌ Farnesyl Diphosphate [endoplasmic_reticulum]. Lipid, flip-flop intracellular transport, no gene assigned. PMID 12840657, 14713247, 12121718. cholesterol precursor, transport by "diffusion" -> actually beleived to be flip-flop mechanism (PMID: 12840657). See also Krisans (PMID: 14713247, PMID: 12121718) for synthesis of cholesterol pathway (why FRDP needs to be transported between ER and peroxisome) NJ
- Glycocholate [peroxisome] ⇌ Glycocholate [cytoplasm]. Bile acid intracellular transport, no gene assigned. unknown mechanism, however bile acids need to be secreted out of the cell NJ
- Glyoxylate [cytoplasm] ⇌ Glyoxylate [peroxisome]. Glyoxylate transport  peroxisomal, no gene assigned.
- Glycolate [cytoplasm] → Glycolate [peroxisome]. Glycolate transport, glyoxysome, no gene assigned.
- Glycine [cytoplasm] ⇌ Glycine [peroxisome]. Glycine passive transport to peroxisome, no gene assigned.
- Hydrogen Peroxide [cytoplasm] ⇌ Hydrogen Peroxide [peroxisome]. Hydrogen peroxide transport via diffusion, glyoxysome, no gene assigned.
- H2O [cytoplasm] ⇌ H2O [peroxisome]. H2O transport  peroxisomal, no gene assigned.
- Trans-Hexadec-2-Enoyl Coenzyme A [cytoplasm] ⇌ Trans-Hexadec-2-Enoyl Coenzyme A [peroxisome]. Hdd2coa intracellular transport, no gene assigned. unknown mechanism NJ
- Hexacosanoyl Coenzyme A [cytoplasm] ⇌ Hexacosanoyl Coenzyme A [peroxisome]. Fatty acid intracellular transport, no gene assigned. interaction between peroxisomes and ER (some enzymes on the outer membrane) NJ
- Hydroxymethylglutaryl Coenzyme A [cytoplasm] ⇌ Hydroxymethylglutaryl Coenzyme A [peroxisome]. Hydroxymethylglutaryl-CoA reversible peroxisomal transport, no gene assigned.
- Leukotriene B4 [cytoplasm] ⇌ Leukotriene B4 [peroxisome]. HMR 1104, no gene assigned.
- W-Carboxy Leukotriene B4 [cytoplasm] ⇌ W-Carboxy Leukotriene B4 [peroxisome]. HMR 1135, no gene assigned.
- 20-COOH-10,11-Dihydro-Leukotriene B4 [cytoplasm] ⇌ 20-COOH-10,11-Dihydro-Leukotriene B4 [peroxisome]. HMR 1242, no gene assigned.
- 10,11-Dihydro-12-Epi-Leukotriene B4 [cytoplasm] ⇌ 10,11-Dihydro-12-Epi-Leukotriene B4 [peroxisome]. HMR 1283, no gene assigned.
- 3Alpha,7Alpha,12Alpha-Trihydroxy-5Beta-Cholestanoate [cytoplasm] ⇌ 3Alpha,7Alpha,12Alpha-Trihydroxy-5Beta-Cholestanoate [peroxisome]. HMR 1623, no gene assigned.
- 3Alpha,7Alpha,12Alpha-Trihydroxy-5Beta-Cholestanoate [mitochondrion] ⇌ 3Alpha,7Alpha,12Alpha-Trihydroxy-5Beta-Cholestanoate [peroxisome]. Lipid, flip-flop intracellular transport, no gene assigned. PMID 12840657. cholesterol precursor, transport by "diffusion" -> actually beleived to be flip-flop mechanism (PMID: 12840657). NJ
- 3Alpha,7Alpha-Dihydroxy-5Beta-Cholestanoyl Coenzyme A [cytoplasm] ⇌ 3Alpha,7Alpha-Dihydroxy-5Beta-Cholestanoyl Coenzyme A [peroxisome]. HMR 1701, no gene assigned.
- 25(R)Tetrahca Coenzyme A [cytoplasm] → 25(R)Tetrahca Coenzyme A [peroxisome]. HMR 1758, no gene assigned.
- 3,7,24Thca Coenzyme A [cytoplasm] → 3,7,24Thca Coenzyme A [peroxisome]. HMR 1759, no gene assigned.
- Acetyl Coenzyme A [cytoplasm] ⇌ Acetyl Coenzyme A [peroxisome]. HMR 3106, no gene assigned.
- Phytanate [cytoplasm] → Phytanate [peroxisome]. HMR 3478, no gene assigned.
- Formaldehyde [cytoplasm] ⇌ Formaldehyde [peroxisome]. HMR 3867, no gene assigned.
- Hexadecanoate (N-C16:0) [peroxisome] → Hexadecanoate (N-C16:0) [cytoplasm]. HMR_9678, no gene assigned.
- Acetate [peroxisome] ⇌ Acetate [cytoplasm]. HMR_9679, no gene assigned.
- Oxaloacetate [peroxisome] ⇌ Oxaloacetate [cytoplasm]. Oxaloacetate transport, glycosomal, no gene assigned.
- 3-Hydroxypyruvate [cytoplasm] ⇌ 3-Hydroxypyruvate [peroxisome]. Hydroxypyruate transport, peroxisomal, no gene assigned.
- H+ [cytoplasm] ⇌ H+ [peroxisome]. H transporter, peroxisome, no gene assigned.
- Hypoxanthine [cytoplasm] → Hypoxanthine [peroxisome]. Hypoxanthine diffusion in peroxisome, no gene assigned.
- Hexanoate (N-C6:0) [peroxisome] ⇌ Hexanoate (N-C6:0) [cytoplasm]. Transport of Hexanoate (N-C6:0), Peroxisome, no gene assigned. No evidence found for such reaction, added for resolving deadend
- Hexanoyl Coenzyme A (N-C6:0Coenzyme A) [peroxisome] ⇌ Hexanoyl Coenzyme A (N-C6:0Coenzyme A) [cytoplasm]. Transport of Hexanoate, Peroxisome, no gene assigned.
- Isopentenyl Diphosphate [peroxisome] ⇌ Isopentenyl Diphosphate [cytoplasm]. Isopentenyl diphosphate transport (peroxisome), no gene assigned.
- (S)-Lactate [peroxisome] → (S)-Lactate [cytoplasm]. Lactate transport, no gene assigned. for regeneration of nad in peroxisomes, for providing nad to the beta oxidation
- H+ [peroxisome] + (S)-Lactate [peroxisome] ⇌ H+ [cytoplasm] + (S)-Lactate [cytoplasm]. Major Facilitator(MFS) TCDB:2.A.1.13.1, encoded by SLC16A1.
- Tetracosanoyl Coenzyme A [cytoplasm] ⇌ Tetracosanoyl Coenzyme A [peroxisome]. Fatty acid intracellular transport, no gene assigned. interaction between peroxisomes and ER (some enzymes on the outer membrane) NJ
- L-Pipecolic Acid [cytoplasm] + Sodium [cytoplasm] ⇌ L-Pipecolic Acid [peroxisome] + Sodium [peroxisome]. Transport of L-Pipecolic Acid by Sodium Symport, Intracellular, no gene assigned.
- L-Lysine [cytoplasm] → L-Lysine [peroxisome]. L-lysine transport, peroxisomal (irreversible), no gene assigned.
- (S)-Malate [peroxisome] ⇌ (S)-Malate [cytoplasm]. Transport reaction for malate, no gene assigned. added during gap-filling, no evidence for such a reaction. only assumed.
- NADH [cytoplasm] → NADH [peroxisome]. NADH transporter, peroxisome, no gene assigned. diffusion - but unidirectional uptake into ER (to avoid loops w/ NAD/NADP) NJ
- NADPH [cytoplasm] → NADPH [peroxisome]. NADPH transport, glyoxysome, no gene assigned. diffusion - unidirectional to avoid NADP/NAD loops w/ free hydrogens NJ
- NADP+ [peroxisome] → NADP+ [cytoplasm]. NADP transport, glyoxysome, no gene assigned. diffusion - unidirectional to avoid NADP/NAD loops w/ potential for free H NJ
- NAD+ [cytoplasm] ⇌ NAD+ [peroxisome]. Nad transport, glycosomal, no gene assigned.
- Sodium [cytoplasm] ⇌ Sodium [peroxisome]. Sodium transport via diffusion (perioxisome), no gene assigned.
- Ammonium [cytoplasm] ⇌ Ammonium [peroxisome]. Ammonia peroxisomal transport, no gene assigned.
- Cis-15-Tetracosenoyl Coenzyme A [cytoplasm] ⇌ Cis-15-Tetracosenoyl Coenzyme A [peroxisome]. Fatty acid intracellular transport, no gene assigned. interaction between peroxisomes and ER (some enzymes on the outer membrane) NJ
- Superoxide [cytoplasm] ⇌ Superoxide [peroxisome]. Superoxide anion transport via diffusion (peroxisome), no gene assigned.
- Oxygen [cytoplasm] ⇌ Oxygen [peroxisome]. O2 transport glycosome, no gene assigned.
- Octanoyl Coenzyme A (N-C8:0 Coenzyme A) [cytoplasm] ⇌ Octanoyl Coenzyme A (N-C8:0 Coenzyme A) [peroxisome]. Fatty acid intracellular transport, no gene assigned. interaction between peroxisomes and ER (some enzymes on the outer membrane) NJ
- Octadecenoyl Coenzyme A (N-C18:1 Coenzyme A) [cytoplasm] ⇌ Octadecenoyl Coenzyme A (N-C18:1 Coenzyme A) [peroxisome]. Fatty acid intracellular transport, no gene assigned. interaction between peroxisomes and ER (some enzymes on the outer membrane) NJ
- Oxalate [peroxisome] → Oxalate [cytoplasm]. Oxalate transport out of peroxisome, no gene assigned.
- Orthophosphate [cytoplasm] ⇌ Orthophosphate [peroxisome]. Phosphate transporter, peroxisome, no gene assigned.
- Palmitoyl Coenzyme A (N-C16:0 Coenzyme A) [cytoplasm] ⇌ Palmitoyl Coenzyme A (N-C16:0 Coenzyme A) [peroxisome]. Fatty acid intracellular transport, no gene assigned. interaction between peroxisomes and ER (some enzymes on the outer membrane) NJ
- Diphosphate [cytoplasm] ⇌ Diphosphate [peroxisome]. Diphosphate transporter, peroxisome, no gene assigned.
- Pristanal [peroxisome] ⇌ Pristanal [cytoplasm]. Pristanal peroxisomal transport, no gene assigned. PMID 11591435. Mechanism not known, see PMID 11591435 for justification. NJ
- Pristanoyl Coenzyme A [peroxisome] ⇌ Pristanoyl Coenzyme A [cytoplasm]. Pristcoa peroxisomal transport, no gene assigned. PMID 11591435. Mechanism not known, see PMID 11591435 for justification. NJ
- Pristanic Acid [peroxisome] ⇌ Pristanic Acid [cytoplasm]. Prist peroxisomal transport, no gene assigned. PMID 11591435. Mechanism not known, see PMID 11591435 for justification. NJ
- Taurine [cytoplasm] → Taurine [peroxisome]. Neurotransmitter:Sodium Symporter (NSS) TCDB:2.A.22.3.3, encoded by SLC6A6.
- (R)-Mevalonate [cytoplasm] ⇌ (R)-Mevalonate [peroxisome]. MCT 1 Transport reaction, encoded by SLC16A1.
- Choloyl Coenzyme A [peroxisome] ⇌ Choloyl Coenzyme A [cytoplasm]. Postulated transport reaction, no gene assigned.
- ATP [endoplasmic_reticulum] + 3Alpha,7Alpha-Dihydroxy-5Beta-Cholestanoyl Coenzyme A [endoplasmic_reticulum] + H2O [endoplasmic_reticulum] → ADP [endoplasmic_reticulum] + 3Alpha,7Alpha-Dihydroxy-5Beta-Cholestanoyl Coenzyme A [peroxisome] + H+ [endoplasmic_reticulum] + Orthophosphate [endoplasmic_reticulum]. Postulated transport reaction, no gene assigned.
- ATP [endoplasmic_reticulum] + (25R)-3Alpha,7Alpha,12Alpha-Trihydroxy-5Beta-Cholestan-26-Oyl Coenzyme A [endoplasmic_reticulum] + H2O [endoplasmic_reticulum] → ADP [endoplasmic_reticulum] + (25R)-3Alpha,7Alpha,12Alpha-Trihydroxy-5Beta-Cholestan-26-Oyl Coenzyme A [peroxisome] + H+ [endoplasmic_reticulum] + Orthophosphate [endoplasmic_reticulum]. Postulated transport reaction, no gene assigned.
- Chenodeoxycholoyl Coenzyme A [peroxisome] ⇌ Chenodeoxycholoyl Coenzyme A [cytoplasm]. Postulated transport reaction, no gene assigned.
- Propanoyl Coenzyme A [cytoplasm] ⇌ Propanoyl Coenzyme A [peroxisome]. Postulated transport reaction, no gene assigned.
- Dihydroxyacetone Phosphate [cytoplasm] ⇌ Dihydroxyacetone Phosphate [peroxisome]. Free diffusion, no gene assigned.
- Glycerol 3-Phosphate [cytoplasm] ⇌ Glycerol 3-Phosphate [peroxisome]. r1429, no gene assigned.
- Sarcosine [cytoplasm] → Sarcosine [peroxisome]. Sarcosine transport (peroxisomal), no gene assigned.
- Phytanoyl Coenzyme A [cytoplasm] ⇌ Phytanoyl Coenzyme A [peroxisome]. Sterol carrier protein 2, encoded by SCP2. intracellular transport, mechanism details not presently known NJ
- 4,8 Dimethylnonanoyl Coenzyme A [cytoplasm] ⇌ 4,8 Dimethylnonanoyl Coenzyme A [peroxisome]. Sterol carrier protein 2, encoded by SCP2. intracellular transport, mechanism details not presently known NJ
- L-Serine [cytoplasm] ⇌ L-Serine [peroxisome]. L-serine transport, peroxisomal, no gene assigned.
- Stearoyl Coenzyme A (N-C18:0 Coenzyme A) [cytoplasm] ⇌ Stearoyl Coenzyme A (N-C18:0 Coenzyme A) [peroxisome]. Fatty acid intracellular transport, no gene assigned. interaction between peroxisomes and ER (some enzymes on the outer membrane) NJ
- Succinate [cytoplasm] ⇌ Succinate [peroxisome]. Succinate transporter, peroxisome, no gene assigned. unknown mechanism NJ
- Taurocholic acid [peroxisome] ⇌ Taurocholic acid [cytoplasm]. Bile acid intracellular transport, no gene assigned. unknown mechanism, however bile acids need to be secreted out of the cell NJ
- Taurochenodeoxycholate [peroxisome] ⇌ Taurochenodeoxycholate [cytoplasm]. Bile acid intracellular transport, no gene assigned. unknown mechanism, however bile acids need to be secreted out of the cell NJ
- Tetracosa-6,9,12,15,18,21-All-Cis-Hexaenoyl Coenzyme A [cytoplasm] ⇌ Tetracosa-6,9,12,15,18,21-All-Cis-Hexaenoyl Coenzyme A [peroxisome]. Fatty acid intracellular transport, no gene assigned. interaction between peroxisomes and ER (some enzymes on the outer membrane) NJ
- (9Z,12Z,15Z,18Z,21Z)-Tetracosapentaenoyl Coenzyme A [cytoplasm] ⇌ (9Z,12Z,15Z,18Z,21Z)-Tetracosapentaenoyl Coenzyme A [peroxisome]. Fatty acid intracellular transport, no gene assigned. interaction between peroxisomes and ER (some enzymes on the outer membrane) NJ
- Tetracosa-6,9,12,15,18-All-Cis-Pentaenoyl Coenzyme A [cytoplasm] ⇌ Tetracosa-6,9,12,15,18-All-Cis-Pentaenoyl Coenzyme A [peroxisome]. Fatty acid intracellular transport, no gene assigned. interaction between peroxisomes and ER (some enzymes on the outer membrane) NJ
- (9Z,12Z,15Z,18Z)-Tetracosatetraenoyl Coenzyme A [cytoplasm] ⇌ (9Z,12Z,15Z,18Z)-Tetracosatetraenoyl Coenzyme A [peroxisome]. Fatty acid intracellular transport, no gene assigned. interaction between peroxisomes and ER (some enzymes on the outer membrane) NJ
- 1-Piperideine-6-Carboxylate [cytoplasm] ⇌ 1-Piperideine-6-Carboxylate [peroxisome]. 2,3,4,5-Tetrahydropyridine-2-carboxylate transport, peroxisomal, no gene assigned.
- Eicosa-5,8,11,14,17-All-Cis-Pentaenoyl Coenzyme A [cytoplasm] ⇌ Eicosa-5,8,11,14,17-All-Cis-Pentaenoyl Coenzyme A [peroxisome]. Fatty acid intracellular transport, no gene assigned. interaction between peroxisomes and ER (some enzymes on the outer membrane) NJ
- Urate [peroxisome] → Urate [cytoplasm]. Urate export from peroxisome, no gene assigned.
- Xanthine [cytoplasm] → Xanthine [peroxisome]. Xanthine diffusion in peroxisome, no gene assigned.
- L-Carnitine [cytoplasm] + O-Propanoylcarnitine [peroxisome] → L-Carnitine [peroxisome] + O-Propanoylcarnitine [cytoplasm]. Carnitine-propcarnitine carrier, peroxisomal, no gene assigned. copied from NCD's CRNCARtp NJ
- L-Carnitine [cytoplasm] ⇌ L-Carnitine [peroxisome]. CRNrtx, no gene assigned. added during gap filling.
- L-Carnitine [cytoplasm] + L-Palmitoylcarnitine [peroxisome] ⇌ L-Carnitine [peroxisome] + L-Palmitoylcarnitine [cytoplasm]. Facilitated diffusion, no gene assigned.
- Malonyl-Carnitin [cytoplasm] + L-Carnitine [peroxisome] → Malonyl-Carnitin [peroxisome] + L-Carnitine [cytoplasm]. Facilitated diffusion, no gene assigned.
- L-Carnitine [cytoplasm] + Linoleyl Carnitine [peroxisome] → L-Carnitine [peroxisome] + Linoleyl Carnitine [cytoplasm]. Facilitated diffusion, no gene assigned.
- C20:4 Carnitine [endoplasmic_reticulum] + L-Carnitine [cytoplasm] ⇌ C20:4 Carnitine [cytoplasm] + L-Carnitine [endoplasmic_reticulum]. Facilitated diffusion, no gene assigned.
- D-Ornithine [cytoplasm] ⇌ D-Ornithine [peroxisome]. HMR 9179, no gene assigned.
- H+ [cytoplasm] + D-Ornithine [peroxisome] ⇌ H+ [peroxisome] + D-Ornithine [cytoplasm]. Transport of Ornithine, Peroxisomal, no gene assigned. Two isoforms of the human ornithine carrier, ORC1 and ORC2, have been identified by overexpression of the proteins in bacteria and by study of the transport properties of the purified proteins reconstituted into liposomes. Both transport L-isomers of ornithine, lysine, arginine, and citrulline by exchange and by unidirectional mechanisms, and they are inactivated by the same inhibitors. ORC2 has a broader specificity than ORC1, and L- and D-histidine, L-homoarginine, and D-isomers of ornithine, lysine, and ornithine are all substrates. Both proteins are expressed in a wide range of human tissu